Cardiolipin Biosynthesis CL(i-16:0/i-16:0/19:0/23:0) (SMP0449735)

Organism: Homo sapiens
Category: Metabolite Pathway / Metabolic

Summary:
Cardiolipin (CL) is an important component of the inner mitochondrial membrane where it constitutes about 20% of the total lipid composition. It is essential for the optimal function of numerous enzymes that are involved in mitochondrial energy metabolism (Wikipedia). Cardiolipin biosynthesis occurs mainly in the mitochondria, but there also exists an alternative synthesis route for CDP-diacylglycerol that takes place in the endoplasmic reticulum. This second route may supplement this pathway. All membrane-localized enzymes are coloured dark green in the image. First, dihydroxyacetone phosphate (or glycerone phosphate) from glycolysis is used by the cytosolic enzyme glycerol-3-phosphate dehydrogenase [NAD(+)] to synthesize sn-glycerol 3-phosphate. Second, the mitochondrial outer membrane enzyme glycerol-3-phosphate acyltransferase esterifies an acyl-group to the sn-1 position of sn-glycerol 3-phosphate to form 1-acyl-sn-glycerol 3-phosphate (lysophosphatidic acid or LPA). Third, the enzyme 1-acyl-sn-glycerol-3-phosphate acyltransferase converts LPA into phosphatidic acid (PA or 1,2-diacyl-sn-glycerol 3-phosphate) by esterifying an acyl-group to the sn-2 position of the glycerol backbone. PA is then transferred to the inner mitochondrial membrane to continue cardiolipin synthesis. Fourth, magnesium-dependent phosphatidate cytidylyltransferase catalyzes the conversion of PA into CDP-diacylglycerol. Fifth, CDP-diacylglycerol--glycerol-3-phosphate 3-phosphatidyltransferase synthesizes phosphatidylglycerophosphate (PGP). Sixth, phosphatidylglycerophosphatase and protein-tyrosine phosphatase dephosphorylates PGP to form phosphatidylglycerol (PG). Last, cardiolipin synthase catalyzes the synthesis of cardiolipin by transferring a phosphatidyl group from a second CDP-diacylglycerol to PG. It requires a divalent metal cation cofactor.

References:
PMID 16678169, PMID 21173190, PMID 22409430, PMID 16460752, PMID 24549054, PMID 7772607, PMID 14702039, PMID 17974005